One subsystem of iHsaEC21 (MSBIDynamics/HMPV-Host-VBOF), a genome-scale metabolic model of an organism or community that the file does not name: 5 reactions and 26 genes.
The model file names no subsystems; reactions are grouped by the subsystem or pathway that their identifiers have in BiGG, VMH, KEGG or MetaCyc, so a group may be only a fragment of its pathway.

reaction | equation | compartment | EC | gene rule | PMID
RXN66-474 | a (2R)-2-hydroxy even numbered straight chain 2,3,4-saturated fatty acid + ATP + CoA <-> a (R)-2-hydroxy even numbered straight chain 2,3,4-saturated fatty acyl CoA + AMP + Diphosphate | CCO-CYTOSOL | 6.2.1.- | ACSL3 or ACSL6 or ACSL5 or ACSL4 or FACL6 or ACSBG1 or ACSBG2 or SLC27A2 or ACSM4 or ACSM3 or ACSM2B or ACSL1 or ACSM1 or ACSM2A or ACSM5 or ACSM6 | -
RXN66-475 | a (R)-2-hydroxy even numbered straight chain 2,3,4-saturated fatty acyl CoA <-> formyl-CoA + an odd numbered straight chain 2,3,4-saturated fatty aldehyde | CCO-CYTOSOL | 4.1.2.- | HACL1 | -
RXN66-476 | an odd numbered straight chain 2,3,4-saturated fatty aldehyde + H2O + NAD+ <-> an odd numbered straight chain 2,3,4-saturated fatty acid + NADH + 2 H+ | CCO-CYTOSOL | 1.2.1.3 | AOX2 or ALDH9A1 or ALDH1B1 or ALDH3A2 or ALDH2 or ALDH3B1 or ALDH3A1 or ALDH3B2 | -
RXN66-477 | an odd numbered straight chain 2,3,4-saturated fatty acid + ATP + CoA <-> an odd numbered straight chain 2,3,4-saturated fatty acyl CoA + AMP + Diphosphate | CCO-CYTOSOL | 6.2.1.3 | ACSL3 or ACSL6 or ACSL5 or ACSL4 or FACL6 or ACSBG1 or ACSBG2 or SLC27A2 or ACSL1 or ACSM1 or ACSM3 or ACSM2B or ACSM6 or ACSM2A or ACSM5 or ACSM4 | -
RXN3O-4042 | 2 a ferrocytochrome b5 + oxygen + a phytoceramide + 2 H+ <-> a (2'R)-2'-hydroxy-phytoceramide + 2 a ferricytochrome b5 + H2O | CCO-CYTOSOL | 1.14.18.6 | FA2H | -

Subsystem: fatty acid alpha-oxidation III